Fructose and mannose metabolism - Listeria monocytogenes SLCC2376 (serotype 4c)
KEGG pathway lmon00051
Organism: Listeria monocytogenes SLCC2376 (serotype 4c) (Prokaryotes > Bacteria > Bacilli > Listeria)
Genes are placed on KEGG's reference pathway by orthology. The organism may not use every step.
Class: Metabolism > Carbohydrate metabolism

## GDP-Man biosynthesis, Fru-6P => GDP-Man (module M01000, partly present)
1. D-Fructose 6-phosphate <=> D-Mannose 6-phosphate. D-Mannose 6-phosphate <=> D-Fructose 6-phosphate (R00772, EC 5.3.1.8). Catalysed by mannose-6-phosphate isomerase: manA (LMOSLCC2376_2067).
2. D-Mannose 6-phosphate <=> D-Mannose 1-phosphate (R01818, EC 5.4.2.8). Catalysed by phosphomannomutase: LMOSLCC2376_0833.
3. D-Mannose 1-phosphate => GDP-mannose. Reaction R00885. No gene is listed for this step.

## Further reactions
- D-Fructose => D-Fructose 6-phosphate. ATP + D-Fructose <=> ADP + D-Fructose 6-phosphate (R00760, EC 2.7.1.4). Catalysed by fructokinase: scrK (LMOSLCC2376_0780).
- D-Fructose 6-phosphate => D-Fructose 1,6-bisphosphate. ATP + D-Fructose 6-phosphate <=> ADP + D-Fructose 1,6-bisphosphate (R00756, EC 2.7.1.11). Catalysed by 6-phosphofructokinase 1: pfk (LMOSLCC2376_1528).
- D-Fructose 1,6-bisphosphate => D-Fructose 6-phosphate. D-Fructose 1,6-bisphosphate + H2O <=> D-Fructose 6-phosphate + Orthophosphate (R00762, EC 3.1.3.11). Catalysed by fructose-1,6-bisphosphatase III: fbp (LMOSLCC2376_0795).
- D-Fructose 1,6-bisphosphate <=> D-Glyceraldehyde 3-phosphate. D-Fructose 1,6-bisphosphate <=> Glycerone phosphate + D-Glyceraldehyde 3-phosphate (R01068, EC 4.1.2.13). Catalysed by fructose-bisphosphate aldolase, class II: LMOSLCC2376_2089, LMOSLCC2376_0340, LMOSLCC2376_2088.
- D-Glyceraldehyde 3-phosphate <=> Glycerone phosphate (R01015, EC 5.3.1.1). Catalysed by triosephosphate isomerase (TIM): tpiA-1 (LMOSLCC2376_0326), tpi (LMOSLCC2376_2349).
- D-Fructose 1-phosphate <=> Glycerone phosphate + D-Glyceraldehyde (R02568, EC 4.1.2.13). Catalysed by fructose-bisphosphate aldolase, class II: LMOSLCC2376_2089, LMOSLCC2376_0340, LMOSLCC2376_2088.
- D-Fructose 1-phosphate => D-Fructose 1,6-bisphosphate. ATP + D-Fructose 1-phosphate <=> ADP + D-Fructose 1,6-bisphosphate (R13203, EC 2.7.1.56). Catalysed by 1-phosphofructokinase: LMOSLCC2376_2051, fruB (LMOSLCC2376_2231).
- D-Fructose => D-Fructose 1-phosphate. Protein N(pi)-phospho-L-histidine + D-Fructose <=> Protein histidine + D-Fructose 1-phosphate (R03232, EC 2.7.1.202). Catalysed by fructose PTS system EIIA component: LMOSLCC2376_0419, LMOSLCC2376_0393, LMOSLCC2376_2092, LMOSLCC2376_0338; fructose PTS system EIIB component: LMOSLCC2376_0420, LMOSLCC2376_0394, LMOSLCC2376_2091; fructose PTS system EIIBC or EIIC component: LMOSLCC2376_0395, LMOSLCC2376_0421, fruA (LMOSLCC2376_2230), LMOSLCC2376_2090, LMOSLCC2376_2627, LMOSLCC2376_0339.
- D-Mannose => D-Mannose 6-phosphate. Protein N(pi)-phospho-L-histidine + D-Mannose <=> Protein histidine + D-Mannose 6-phosphate (R02630, EC 2.7.1.191). Catalysed by mannose PTS system EIIA component: LMOSLCC2376_0024, LMOSLCC2376_0751, LMOSLCC2376_1952; mannose PTS system EIIAB component: manL (LMOSLCC2376_0086); mannose PTS system EIIC component: LMOSLCC2376_0026, LMOSLCC2376_0749, manM (LMOSLCC2376_0087); mannose PTS system EIID component: LMOSLCC2376_0027, LMOSLCC2376_0748, manN (LMOSLCC2376_0088).
- L-Rhamnose <=> L-Rhamnulose (R02437, EC 5.3.1.14). Catalysed by L-rhamnose isomerase: rhaA (LMOSLCC2376_2746).
- L-Rhamnulose => L-Rhamnulose 1-phosphate. ATP + L-Rhamnulose <=> ADP + L-Rhamnulose 1-phosphate (R03014, EC 2.7.1.5). Catalysed by rhamnulokinase: rhaB (LMOSLCC2376_2747).
- L-Rhamnulose 1-phosphate => (S)-Lactaldehyde + Glycerone phosphate. L-Rhamnulose 1-phosphate <=> Glycerone phosphate + (S)-Lactaldehyde (R02263, EC 4.1.2.19). Catalysed by rhamnulose-1-phosphate aldolase: rhaD (LMOSLCC2376_2745).
- D-Sorbitol <=> D-Fructose. D-Sorbitol + NAD+ <=> D-Fructose + NADH + H+ (R00875, EC 1.1.1.14). Catalysed by L-iditol 2-dehydrogenase: LMOSLCC2376_0485, LMOSLCC2376_2561, LMOSLCC2376_2560.
- D-Sorbitol => Sorbitol 6-phosphate. Protein N(pi)-phospho-L-histidine + D-Sorbitol <=> Protein histidine + Sorbitol 6-phosphate (R05820, EC 2.7.1.198). Catalysed by glucitol/sorbitol PTS system EIIA component: LMOSLCC2376_0521; glucitol/sorbitol PTS system EIIB component: LMOSLCC2376_0522; glucitol/sorbitol PTS system EIIC component: LMOSLCC2376_0523.
- L-Fuculose 1-phosphate => (S)-Lactaldehyde + Glycerone phosphate. L-Fuculose 1-phosphate <=> Glycerone phosphate + (S)-Lactaldehyde (R02262, EC 4.1.2.17). Catalysed by L-fuculose-phosphate aldolase: LMOSLCC2376_2050.
- D-Allose 6-phosphate <=> D-Allulose 6-phosphate (R09030, EC 5.3.1.6). Catalysed by ribose 5-phosphate isomerase B: rpiB-2 (LMOSLCC2376_0477), rpiB-1 (LMOSLCC2376_0325), rpiB-3 (LMOSLCC2376_2559), rpiB-4 (LMOSLCC2376_2570).
- Mannitol => D-Mannitol 1-phosphate. Protein N(pi)-phospho-L-histidine + Mannitol <=> Protein histidine + D-Mannitol 1-phosphate (R02704, EC 2.7.1.197). Catalysed by mannitol PTS system EIIA component: LMOSLCC2376_2697; mannitol PTS system EIICBA or EIICB component: mtlA (LMOSLCC2376_2699).
